Streptomycin biosynthesis in [Clostridium] nexile DSM 1787
Subsystem of . (ModelSEED/MicrobiomeNotebooks), a genome-scale metabolic model of [Clostridium] nexile DSM 1787. It holds 4 reactions and 3 genes.
The model file names no subsystems; reactions are grouped by the subsystem or pathway that their identifiers have in BiGG, VMH, KEGG or MetaCyc, so a group may be only a fragment of its pathway.

1. myo-Inositol:NAD+ 2-oxidoreductase, EC 1.1.1.18
   NAD + L-Inositol ⇌ NADH + H+ + 2-Inosose  (cytosol)
   Genes: IDEEIE_13425

2. ATP:D-glucose 6-phosphotransferase, EC 2.7.1.1, 2.7.1.2
   ATP + D-Glucose ⇌ ADP + H+ + D-glucose-6-phosphate  (cytosol)
   Genes: IDEEIE_04155

3. 1D-myo-inositol-3-phosphate lyase (isomerizing), EC 5.5.1.4
   D-glucose-6-phosphate → Inositol 3-phosphate  (cytosol)

4. dTDP-6-deoxy-L-mannose:NADP+ 4-oxidoreductase, EC 1.1.1.133
   NADP + dTDP-rhamnose ⇌ NADPH + H+ + dTDP-4-oxo-L-rhamnose  (cytosol)
   Genes: IDEEIE_08375

Genes: IDEEIE_13425, IDEEIE_04155, IDEEIE_08375